Glycine, serine and threonine metabolism in Mitsuokella multacida (metagenomic species pangenome msp_0482)
Subsystem of Gut microbiome atlas model msp_0482, a genome-scale metabolic model of Mitsuokella multacida (metagenomic species pangenome msp_0482). It holds 18 reactions.
The model file names no subsystems; reactions are grouped by the subsystem or pathway that their identifiers have in BiGG, VMH, KEGG or MetaCyc, so a group may be only a fragment of its pathway.

1. ATP:L-aspartate 4-phosphotransferase, EC 2.7.2.4
   ATP + L-Aspartate + H+ ⇌ ADP + 4-Phospho-L-aspartate  (cytosol)

2. L-Aspartate-4-semialdehyde:NADP+ oxidoreductase (phosphorylating), EC 1.2.1.11
   NADP + Phosphate + L-Aspartate4-semialdehyde ⇌ NADPH + 4-Phospho-L-aspartate  (cytosol)

3. Sarcosine:oxygen oxidoreductase (demethylating), EC 1.5.3.1
   H2O + O2 + Sarcosine → H2O2 + Glycine + Formaldehyde  (cytosol)

4. L-Threonine acetaldehyde-lyase, EC 4.1.2.5
   Glycine + Acetaldehyde → L-Threonine  (cytosol)

5. L-threonine ammonia-lyase, EC 4.3.1.19
   L-Threonine → NH3 + 2-Oxobutyrate  (cytosol)

6. L-Cystathionine Lysteine-lyase (deaminating), EC 4.4.1.1
   H2O + Cystathionine ⇌ NH3 + L-Cysteine + 2-Oxobutyrate  (cytosol)

7. 5,10-Methylenetetrahydrofolate:glycine hydroxymethyltransferase, EC 2.1.2.1
   H2O + Glycine + 5-10-Methylenetetrahydrofolate ⇌ L-Serine + Tetrahydrofolate  (cytosol)

8. L-serine ammonia-lyase, EC 4.2.1.13, 4.3.1.15, 4.3.1.17, 4.3.1.19
   L-Serine → NH3 + Pyruvate  (cytosol)

9. L-Serine hydro-lyase (adding indoleglycerol-phosphate), EC 4.2.1.20
   L-Serine + Indoleglycerol phosphate → H2O + L-Tryptophan + Glyceraldehyde3-phosphate  (cytosol)

10. CDPdiacylglycerol:L-serine 3-O-phosphatidyltransferase, EC 2.7.8.8
   L-Serine + CDP-diacylglycerol → CMP + H+ + ps_BS  (cytosol)

11. D-Glycerate:NADP+ 2-oxidoreductase, EC 1.1.1.26, 1.1.1.29, 1.1.1.81
   NADH + H+ + Hydroxypyruvate → NAD + Glycerate  (cytosol)

12. D-Glycerate:NADP+ 2-oxidoreductase, EC 1.1.1.79, 1.1.1.81
   NADPH + H+ + Hydroxypyruvate → NADP + Glycerate  (cytosol)

13. ATP:L-homoserine O-phosphotransferase, EC 2.7.1.39
   ATP + L-Homoserine → ADP + O-Phospho-L-homoserine  (cytosol)

14. O-Phospho-L-homoserine phospho-lyase (adding water), EC 4.2.3.1, 4.2.99.2
   H2O + O-Phospho-L-homoserine → Phosphate + H+ + L-Threonine  (cytosol)

15. 3-Phosphoserine:2-oxoglutarate aminotransferase, EC 2.6.1.52
   2-Oxoglutarate + phosphoserine ⇌ L-Glutamate + 3-Phosphonooxypyruvate  (cytosol)

16. 3-Phospho-D-glycerate:NAD+ 2-oxidoreductase, EC 1.1.1.95
   NADH + H+ + 3-Phosphonooxypyruvate → NAD + 3-Phosphoglycerate  (cytosol)

17. L-Allothreonine acetaldehyde-lyase, EC 4.1.2.5
   L-Allothreonine → Glycine + Acetaldehyde  (cytosol)

18. dihydrolipoylprotein:NAD+ oxidoreductase, EC 1.8.1.4
   NAD + Dihydrolipolprotein ⇌ NADH + H+ + Lipoylprotein  (cytosol)